Lysine Degradation (SMP0381981)

Organism: Haemophilus sputorum CCUG 13788
Category: Metabolite Pathway / Metabolic
Propagated by homology from SMP0000795

Summary:
Lysine is an essential amino acid used in protein synthesis. Lysine can be transported into the cell by probable cadaverine (also known as lysine antiporter). Once inside the cell, lysine is decarboxylated by lysine decarboxylase to cadaverine. Cadaverine can then exit the cell via the same type of transporter as lysine (probable cadaverine). Alternatively, lysine can be produced during lysine biosynthesis (from aspartic acid) inside the cell and used in the same pathway.